Alanine and aspartate metabolism in Staphylococcus aureus M0964
Subsystem of AGORA2 Staphylococcus aureus M0964, a genome-scale metabolic model of Staphylococcus aureus M0964, version 2.01. It holds 8 reactions and 8 genes.

- L-alanine + H2O + NAD+ → H+ + NADH + Ammonium + Pyruvate in the cytosol. L-alanine dehydrogenase (EC 1.4.1.1), encoded by 1169256.3.1334.peg or 1169256.3.1666.peg.
- L-alanine ⇌ D-alanine in the cytosol. Alanine Racemase (EC 5.1.1.1), encoded by 1169256.3.2010.peg.
- 2 D-alanine + ATP → ADP + D-Alanyl-D-alanine + H+ + phosphate in the cytosol. D-alanine--D-alanine ligase (EC 6.3.2.4), no gene assigned.
- N(omega)-(L-Arginino)succinate ⇌ L-arginine + Fumarate in the cytosol. Argininosuccinate Lyase (EC 4.3.2.1), encoded by 1169256.3.1864_25.peg or 1169256.3.855_26.peg.
- L-aspartate + ATP + L-citrulline → AMP + N(omega)-(L-Arginino)succinate + H+ + Diphosphate in the cytosol. Argininosuccinate Synthase (EC 6.3.4.5), encoded by 1169256.3.856_23.peg.
- L-aspartate + ATP + L-glutamine + H2O → AMP + L-asparagine + L-glutamate + H+ + Diphosphate in the cytosol. Asparagine Synthase (Glutamine-Hydrolysing) (EC 6.3.5.4), no gene assigned.
- L-asparagine + H2O → L-aspartate + Ammonium in the cytosol. L-Asparagine Amidohydrolase / Cyanoamino Acid Metabolism / Nitrogen Metabolism Ec:3.5.1.1 Ec:3.5.1.38, encoded by 1169256.3.1372_15.peg.
- 2-Oxoglutarate + L-aspartate ⇌ L-glutamate + Oxaloacetate in the cytosol. Aspartate Transaminase (EC 2.6.1.1), encoded by 1169256.3.1893.peg.